Peptidoglycan biosynthesis in Brucella melitensis NI
Subsystem of Path2Models BMID000000142593, a genome-scale metabolic model of Brucella melitensis NI. It holds 14 reactions and 11 genes.
The model assigns no subsystems; reactions are grouped by the KEGG pathway of their KEGG reaction, so a group may be only a fragment of its pathway. Arrows are two-way because the pipeline did not curate directions.

1. UDP-N-acetylmuramoyl-L-alanyl-D-glutamyl-meso-2,6-diaminoheptanedioate:D-alanyl-D-alanine ligase(ADP-forming), EC 6.3.2.10, 6.3.2.15
   H(+) + UDP-N-acetylmuramoyl-L-alanyl-D-glutamyl-6-carboxy-L-lysyl-D-alanyl-D-alanine + ADP + phosphate <=> UDP-N-acetylmuramoyl-L-alanyl-D-gamma-glutamyl-meso-2,6-diaminoheptanedioate(4-) + ATP + D-alanyl-D-alanine  (intracellular)
   Genes: BMNI_I1388
   KEGG R04617

2. D-alanine:D-alanine ligase (ADP-forming), EC 6.3.2.4
   H(+) + D-alanyl-D-alanine + ADP + phosphate <=> 2 D-alanine zwitterion + ATP  (intracellular)
   Genes: BMNI_I1234 or BMNI_I1381
   KEGG R01150

3. UDP-N-acetylmuramoyl-L-alanyl-D-glutamyl-L-lysine:alanyl-D-alanine ligase (ADP-forming), EC 6.3.2.10
   H(+) + ADP + UDP-N-acetyl-alpha-D-muramoyl-L-alanyl-gamma-D-glutamyl-L-lysyl-D-alanyl-D-alanine + phosphate <=> ATP + D-alanyl-D-alanine + UDP-N-acetylmuramoyl-L-alanyl-D-gamma-glutamyl-L-lysine(3-)  (intracellular)
   Genes: BMNI_I1388
   KEGG R04573

4. UDP-N-acetylmuramoyl-L-alanyl-D-glutamate:(L)-meso-2,6-diaminoheptanedioate gamma-ligase (ADP-forming), EC 6.3.2.13
   H(+) + UDP-N-acetylmuramoyl-L-alanyl-D-gamma-glutamyl-meso-2,6-diaminoheptanedioate(4-) + ADP + phosphate <=> ATP + meso-2,6-diaminopimelic acid dizwitterion + UDP-N-acetylmuramoyl-L-alanyl-D-glutamate(4-)  (intracellular)
   Genes: BMNI_I1389
   KEGG R02788

5. UDP-N-acetylmuramoyl-L-alanine:D-glutamate ligase(ADP-forming), EC 6.3.2.9
   H(+) + ADP + phosphate + UDP-N-acetylmuramoyl-L-alanyl-D-glutamate(4-) <=> UDP-N-acetylmuramoyl-L-alaninate(3-) + ATP + D-glutamate  (intracellular)
   Genes: BMNI_I1386
   KEGG R02783

6. UDP-N-acetylmuramate:L-alanine ligase (ADP-forming), EC 6.3.2.8
   H(+) + UDP-N-acetylmuramoyl-L-alaninate(3-) + ADP + phosphate <=> ATP + L-alanine zwitterion + UDP-N-acetyl-alpha-D-muramate  (intracellular)
   Genes: BMNI_I1383
   KEGG R03193

7. UDP-N-acetylmuramate:NADP+ oxidoreductase, EC 1.1.1.158
   H(+) + NADH(2-) + UDP-N-acetyl-3-O-(1-carboxylatovinyl)-alpha-D-glucosamine <=> UDP-N-acetyl-alpha-D-muramate + NAD(+)  (intracellular)
   Genes: BMNI_I1382
   KEGG R03191

8. UDP-N-acetylmuramate:NADP+ oxidoreductase, EC 1.1.1.158
   H(+) + UDP-N-acetyl-3-O-(1-carboxylatovinyl)-alpha-D-glucosamine + NADPH <=> NADP(+) + UDP-N-acetyl-alpha-D-muramate  (intracellular)
   Genes: BMNI_I1382
   KEGG R03192

9. undecaprenyl-diphosphate phosphohydrolase, EC 3.6.1.27
   H2O + Undecaprenyl diphosphate <=> H(+) + ditrans,octacis-undecaprenyl phosphate + phosphate  (intracellular)
   Genes: BMNI_II0983
   KEGG R05627

10. UDPMurAc(oyl-L-Ala-D-gamma-Glu-L-Lys-D-Ala-D-Ala):undecaprenyl-phosphate phospho-N-acetylmuramoyl-pentapeptide-transferase, EC 2.7.8.13
   undecaprenyldiphosphonato-N-acetylmuramoyl-L-alanyl-D-gamma-glutamyl-L-lysyl-D-alanyl-D-alanine + UMP(2-) <=> UDP-N-acetyl-alpha-D-muramoyl-L-alanyl-gamma-D-glutamyl-L-lysyl-D-alanyl-D-alanine + ditrans,octacis-undecaprenyl phosphate  (intracellular)
   Genes: BMNI_I1387
   KEGG R05629

11. UDP-N-acetylmuramoyl-L-alanyl-gamma-D-glutamyl-meso-2,6-diaminopimeloyl-D-alanyl-D-alanine:undecaprenyl-phosphate phospho-N-acetylmuramoyl-pentapeptide-transferase, EC 2.7.8.13
   UDP-N-acetylmuramoyl-L-alanyl-D-glutamyl-6-carboxy-L-lysyl-D-alanyl-D-alanine + ditrans,octacis-undecaprenyl phosphate <=> N-acetylmuramoyl-L-alanyl-D-glutamyl-meso-2,6-diaminopimelyl-D-alanyl-D-alanine-diphosphoundecaprenol + UMP(2-)  (intracellular)
   Genes: BMNI_I1387
   KEGG R05630

12. UDP-N-acetyl-D-glucosamine:undecaprenyl-diphospho-N-acetylmuramoyl-L-alanyl-gamma-D-glutamyl-meso-2,6-diaminopimeloyl-D-alanyl-D-alanine 4-beta-N-acetylglucosaminlytransferase, EC 2.4.1.227
   H(+) + N-acetylmuramoyl-L-alanyl-D-glutamyl-meso-2,6-diaminopimelyl-D-alanyl-D-alanine-diphosphoundecaprenyl-N-acetylglucosamine + UDP <=> N-acetylmuramoyl-L-alanyl-D-glutamyl-meso-2,6-diaminopimelyl-D-alanyl-D-alanine-diphosphoundecaprenol + UDP-N-acetyl-alpha-D-glucosamine(2-)  (intracellular)
   Genes: BMNI_I1384
   KEGG R05032, R06174

13. Phosphoenolpyruvate:UDP-N-acetyl-D-glucosamine 1-carboxyvinyl-transferase, EC 2.5.1.7
   UDP-N-acetyl-alpha-D-glucosamine(2-) + phosphoenolpyruvate <=> UDP-N-acetyl-3-O-(1-carboxylatovinyl)-alpha-D-glucosamine + phosphate  (intracellular)
   Genes: BMNI_I0283
   KEGG R00660

14. UDP-N-acetyl-D-glucosamine:N-acetyl-alpha-D-muramyl(oyl-L-Ala-gamma-D-Glu-L-Lys-D-Ala-D-Ala)-diphosphoundecaprenol 4-beta-N-acetylglucosaminlytransferase, EC 2.4.1.227
   H(+) + undecaprenyldiphosphonato-N-acetyl-(N-acetylglucosaminyl)muramoyl-L-alanyl-gamma-D-glutamyl-L-lysyl-D-alanyl-D-alanine + UDP <=> undecaprenyldiphosphonato-N-acetylmuramoyl-L-alanyl-D-gamma-glutamyl-L-lysyl-D-alanyl-D-alanine + UDP-N-acetyl-alpha-D-glucosamine(2-)  (intracellular)
   Genes: BMNI_I1384
   KEGG R05662, R06173

Genes: BMNI_I1388, BMNI_I1389, BMNI_I1383, BMNI_I1386, BMNI_I1234, BMNI_I1381, BMNI_I0283, BMNI_I1382, BMNI_II0983, BMNI_I1384, BMNI_I1387